One subsystem of metacyc_16_0_correct_with_REVERSE (sthiele/pyasp), a genome-scale metabolic model of an organism or community that the file does not name: 4 reactions.
The model file names no subsystems; reactions are grouped by the subsystem or pathway that their identifiers have in BiGG, VMH, KEGG or MetaCyc, so a group may be only a fragment of its pathway.

1. RXN-6722
   benzoate: C7H5O2 + S-adenosyl-L-methionine: C15H23N6O5S → methylbenzoate: C8H8O2 + S-adenosyl-L-homocysteine: C14H20N6O5S  (CCO-CYTOSOL)

2. RXN-6723
   salicylate: C7H5O3 + S-adenosyl-L-methionine: C15H23N6O5S → methylsalicylate: C8H8O3 + S-adenosyl-L-homocysteine: C14H20N6O5S  (CCO-CYTOSOL)

3. benzoyl-CoA:benzyl alcohol O-benzoyltransferase
   benzyl alcohol: C7H8O + benzoyl-CoA: C28H36N7O17P3S → benzylbenzoate: C14H12O2 + coenzyme A: C21H32N7O16P3S  (CCO-CYTOSOL)

4. RXN-6762
   benzyl alcohol: C7H8O + acetyl-CoA: C23H34N7O17P3S → benzylacetate: C9H10O2 + coenzyme A: C21H32N7O16P3S  (CCO-CYTOSOL)

Subsystem: volatile benzenoid biosynthesis I (ester formation)